One subsystem of AGORA2 Escherichia coli KTE226, a genome-scale metabolic model of Escherichia coli KTE226, version 2.01: 17 reactions and 28 genes.

1. 5aizc decarboxylase, EC 4.1.1.21
   5-amino-1-(5-phospho-D-ribosyl)imidazole-4-carboxylate + H+ -> 5-amino-1-(5-phospho-D-ribosyl)imidazole + CO2  (cytosol)
   Genes: (A17Q_RS17660 and A17Q_RS17665) or A17Q_RS17665 or A17Q_RS17660
   MetaNetX MNXR81638

2. 5-Hydroxyisourate amidohydrolase
   5-Hydroxyisourate + H2O <-> 5-Hydroxy-2-oxo-4-ureido-2,5-dihydro-1H-imidazole-5-carboxylate + H+  (cytosol)
   Genes: WP_000126520.1 or A17Q_RS14850

3. Adenosine Deaminase, EC 3.5.4.4
   Adenosine + H2O + H+ -> Inosine + Ammonium  (cytosol)
   Genes: A17Q_RS12115 or WP_000567511.1
   Rhea 24411; KEGG R01560; MetaNetX MNXR95432

4. Purine-Nucleoside Phosphorylase (Inosine), EC 2.4.2.1, 2.4.2.15
   Inosine + phosphate <-> Hypoxanthine + alpha-D-Ribose 1-phosphate  (cytosol)
   Genes: A17Q_RS23115 or A17Q_RS07820 or (WP_000224879.1 or WP_000283878.1)
   Rhea 27649; KEGG R01863; MetaNetX MNXR103347

5. Purine-Nucleoside Phosphorylase (Deoxyinosine), EC 2.4.2.1, 2.4.2.4
   Deoxyinosine + phosphate <-> 2-Deoxy-D-ribose 1-phosphate + Hypoxanthine  (cytosol)
   Genes: A17Q_RS23115 or A17Q_RS07820 or (WP_000283878.1 or WP_000224879.1)
   Rhea 27753; KEGG R02748; MetaNetX MNXR103348

6. Purine-Nucleoside Phosphorylase (Deoxyadenosine), EC 2.4.2.1
   2-deoxyadenosine + phosphate <-> 2-Deoxy-D-ribose 1-phosphate + Adenine  (cytosol)
   Genes: A17Q_RS23115 or A17Q_RS07820 or (WP_000224879.1 or WP_000283878.1)
   Rhea 27745; KEGG R02557; MetaNetX MNXR103344

7. Purine-Nucleoside Phosphorylase (Deoxyguanosine), EC 2.4.2.1, 2.4.2.4
   Deoxyguanosine + phosphate <-> 2-Deoxy-D-ribose 1-phosphate + Guanine  (cytosol)
   Genes: A17Q_RS23115 or A17Q_RS07820 or (WP_000224879.1 or WP_000283878.1)
   Rhea 27741; KEGG R01969; MetaNetX MNXR103346

8. Guanine Deaminase, EC 3.5.4.3
   Guanine + H2O + H+ -> Ammonium + Xanthine  (cytosol)
   Genes: (WP_000012245.1 or A17Q_RS05750) or (A17Q_RS12115 or WP_000567511.1)
   Rhea 14668; KEGG R01676; MetaNetX MNXR100464

9. Xanthine phosphoribosyltransferase, reversible, EC 2.4.2.22, 2.4.2.8
   Diphosphate + Xanthosine 5-phosphate <-> 5-Phospho-alpha-D-ribose 1-diphosphate + Xanthine  (cytosol)
   Genes: A17Q_RS22405 or A17Q_RS18760 or WP_001291991.1
   MetaNetX MNXR70076

10. Xanthine:NAD+ Oxidoreductase, EC 1.17.1.4
   H2O + NAD+ + Xanthine -> H+ + NADH + Urate  (cytosol)
   Genes: A17Q_RS05835 and A17Q_RS05825 and A17Q_RS05830
   MetaNetX MNXR5348

11. Purine-Nucleoside Phosphorylase (Guanosine), EC 2.4.2.1, 2.4.2.15
   Guanosine + phosphate <-> Guanine + alpha-D-Ribose 1-phosphate  (cytosol)
   Genes: A17Q_RS23115 or A17Q_RS07820 or (WP_000224879.1 or WP_000283878.1)
   Rhea 13236; KEGG R02147; MetaNetX MNXR103345

12. Purine nucleoside:orthophosphate ribosyltransferase
   Nebularine + phosphate <-> Purine + alpha-D-Ribose 1-phosphate  (cytosol)
   Genes: WP_000224879.1 or WP_000283878.1

13. adenosine hydrolase, EC 3.2.2.8
   Adenosine + H2O -> Adenine + D-ribose  (cytosol)
   Genes: A17Q_RS22895 or A17Q_RS09020
   MetaNetX MNXR68287

14. allantoinase, EC 3.5.2.5
   Allantoin + H2O -> allantoate + H+  (cytosol)
   Genes: A17Q_RS17715
   MetaNetX MNXR81659

15. 5-Nucleotidase (IMP), EC 3.1.3.5, 3.1.3.99
   H2O + IMP -> Inosine + phosphate  (cytosol)
   Genes: A17Q_RS21230 or A17Q_RS17845 or A17Q_RS21240 or A17Q_RS21245
   Rhea 27721; KEGG R01126; MetaNetX MNXR102030

16. ureidoglycolate dehydrogenase, EC 1.1.1.154
   NAD+ + (-)-Ureidoglycolate -> H+ + NADH + Oxalureate  (cytosol)
   Genes: (WP_000214542.1 or WP_000703882.1 or A17Q_RS17690) or (WP_000703882.1 or A17Q_RS17690 or WP_000214542.1)
   MetaNetX MNXR5296

17. (S)-urdglyc[c]:nad[c]P+ oxidoreductase, EC 1.1.1.154
   NADP+ + (-)-Ureidoglycolate <-> H+ + NADPH + Oxalureate  (cytosol)
   Genes: (WP_000214542.1 or A17Q_RS17690 or WP_000703882.1) or (WP_000703882.1 or A17Q_RS17690 or WP_000214542.1)
   MetaNetX MNXR6856

Genes: A17Q_RS17660, A17Q_RS17665, WP_000126520.1, A17Q_RS14850, A17Q_RS12115, WP_000567511.1, A17Q_RS22895, A17Q_RS09020, A17Q_RS17715, WP_000012245.1, A17Q_RS05750, A17Q_RS21230, A17Q_RS17845, A17Q_RS21240, A17Q_RS21245, WP_000224879.1, WP_000283878.1, A17Q_RS23115, A17Q_RS07820, WP_000214542.1, WP_000703882.1, A17Q_RS17690, A17Q_RS22405, A17Q_RS18760, WP_001291991.1, A17Q_RS05835, A17Q_RS05825, A17Q_RS05830

Subsystem: Purine catabolism